Path2Models BMID000000140596: Methane metabolism
Organism: Olsenella uli (strain ATCC 49627 / DSM 7084 / CIP 109912 / JCM 12494 / VPI D76D-27C)
16 reactions and 52 genes.
The model assigns no subsystems; reactions are grouped by the KEGG pathway of their KEGG reaction, so a group may be only a fragment of its pathway. Arrows are two-way because the pipeline did not curate directions.

reaction | equation | compartment | EC | gene rule | PMID
MNXR2184_i: D-fructose-1,6-bisphosphate D-glyceraldehyde-3-phosphate-lyase (glycerone-phosphate-forming) | D-fructofuranose 1,6-bisphosphate(4-) <-> D-glyceraldehyde 3-phosphate + glycerone phosphate | intracellular | 4.1.2.13 | OLSU_RS00345 [Olsu_0063] or OLSU_RS00585 [Olsu_0112] or OLSU_RS02655 [Olsu_0537] or OLSU_RS03315 [Olsu_0672] or fba [Olsu_0682] or MetaCyc_GHMD_68_MONOMER or MetaCyc_GHMD_412_MONOMER or MetaCyc_GHMD_546_MONOMER or MetaCyc_GHMD_692_MONOMER | -
MNXR1537_i: ATP:glycerone phosphotransferase | H(+) + ADP + glycerone phosphate <-> ATP + glycerone | intracellular | 2.7.1.29 | OLSU_RS01985 [Olsu_0400] or OLSU_RS01990 [Olsu_0401] or OLSU_RS01995 [Olsu_0402] or MetaCyc_GHMD_410_MONOMER | -
MNXR39694_i: ATP:D-fructose-6-phosphate 1-phosphotransferase | H(+) + D-fructofuranose 1,6-bisphosphate(4-) + ADP <-> ATP + beta-D-fructofuranose 6-phosphate(2-) | intracellular | 2.7.1.11 | OLSU_RS02435 [Olsu_0493] or OLSU_RS05910 [Olsu_1178] or OLSU_RS05225 [Olsu_1042] or MetaCyc_GHMD_502_MONOMER or MetaCyc_GHMD_1208_MONOMER | -
MNXR39683_i: D-Fructose-1,6-bisphosphate 1-phosphohydrolase | H2O + D-fructofuranose 1,6-bisphosphate(4-) <-> beta-D-fructofuranose 6-phosphate(2-) + phosphate | intracellular | 3.1.3.11 | OLSU_RS05225 [Olsu_1042] or OLSU_RS02435 [Olsu_0493] or OLSU_RS05910 [Olsu_1178] or MetaCyc_GHMD_1068_MONOMER | -
MNXR32268_i: 3-Phosphoserine:2-oxoglutarate aminotransferase | 2-oxoglutarate + O-phospho-L-serine <-> 3-phospho-hydroxypyruvate + L-glutamate | intracellular | 2.6.1.52 | serC [Olsu_0717] or MetaCyc_GHMD_727_MONOMER | -
MNXR4184_i: 3-Phospho-D-glycerate:NAD+ 2-oxidoreductase | H(+) + NADH(2-) + 3-phospho-hydroxypyruvate <-> 3-phospho-D-glycerate + NAD(+) | intracellular | 1.1.1.95 | OLSU_RS00070 [Olsu_0010] or OLSU_RS03540 [Olsu_0716] or MetaCyc_GHMD_726_MONOMER | -
MNXR4195_i: 2-Phospho-D-glycerate 2,3-phosphomutase | 3-phospho-D-glycerate <-> 2-phospho-D-glycerate | intracellular | 5.4.2.1, 5.4.2.4 | gpmA [Olsu_0244] or OLSU_RS02025 [Olsu_0408] or OLSU_RS09215 [Olsu_1721] or MetaCyc_GHMD_416_MONOMER or MetaCyc_GHMD_939_MONOMER or MetaCyc_GHMD_1768_MONOMER or MetaCyc_GHMD_252_MONOMER | -
MNXR1898_i: 2-phospho-D-glycerate hydro-lyase (phosphoenolpyruvate-forming) | H2O + phosphoenolpyruvate <-> 2-phospho-D-glycerate | intracellular | 4.2.1.11 | eno [Olsu_0361] or MetaCyc_GHMD_369_MONOMER | -
MNXR3464_i: (S)-malate:NAD+ oxidoreductase | H(+) + NADH(2-) + oxaloacetate <-> NAD(+) + (S)-malate | intracellular | 1.1.1.299, 1.1.1.37, 1.1.1.38 | MetaCyc_GHMD_47_MONOMER or MetaCyc_GHMD_278_MONOMER | -
MNXR4502_i: acetyl-CoA:phosphate acetyltransferase | CoA + acetyl phosphate(2-) <-> acetyl-CoA(4-) + phosphate | intracellular | 2.3.1.8 | pta [Olsu_0827] or MetaCyc_GHMD_1040_MONOMER or MetaCyc_GHMD_535_MONOMER or MetaCyc_GHMD_847_MONOMER | -
MNXR56605_i: pyruvate:ferredoxin 2-oxidoreductase (CoA-acetylating) | H(+) + CO(2) + reduced ferredoxin + acetyl-CoA(4-) <-> CoA + oxidized ferredoxin + pyruvate | intracellular | 1.2.7.-, 1.2.7.1 | OLSU_RS00640 [Olsu_0124] or pflB [Olsu_0297] or cutC [Olsu_0306] or OLSU_RS06015 [Olsu_1202] or nifJ [Olsu_0499] or MetaCyc_GHMD_508_MONOMER | -
MNXR4414_i: ATP:pyruvate,water phosphotransferase | H2O + pyruvate + ATP <-> 2 H(+) + AMP + phosphoenolpyruvate + phosphate | intracellular | 2.7.9.2 | pyk [Olsu_0549] or MetaCyc_GHMD_795_MONOMER | -
MNXR4381_i: phosphate:oxaloacetate carboxy-lyase (adding phosphate;phosphoenolpyruvate-forming) | H(+) + oxaloacetate + phosphate <-> CO(2) + H2O + phosphoenolpyruvate | intracellular | 4.1.1.31 | OLSU_RS06815 [Olsu_1361] or pckA [Olsu_0824] | -
MNXR390_i: ATP:acetate phosphotransferase | acetyl phosphate(2-) + ADP <-> acetate + ATP | intracellular | 2.7.2.1, 2.7.2.15 | OLSU_RS04070 [Olsu_0816] or MetaCyc_GHMD_836_MONOMER | -
MNXR2619_i: 5,10-Methylenetetrahydrofolate:glycine hydroxymethyltransferase | (6R)-5,10-methylenetetrahydrofolate + H2O + glycine <-> L-serine + (6S)-5,6,7,8-tetrahydrofolate | intracellular | 2.1.2.1 | OLSU_RS04695 [Olsu_0937] | -
MNXR4486_i: O-phospho-L-serine phosphohydrolase | H2O + O-phospho-L-serine <-> L-serine + phosphate | intracellular | 3.1.3.2, 3.1.3.26, 3.1.3.3, 3.1.3.8 | - | -

Genes: OLSU_RS00345, OLSU_RS00585, OLSU_RS02655, OLSU_RS03315, fba, MetaCyc_GHMD_68_MONOMER, MetaCyc_GHMD_412_MONOMER, MetaCyc_GHMD_546_MONOMER, MetaCyc_GHMD_692_MONOMER, eno, MetaCyc_GHMD_369_MONOMER, gpmA, OLSU_RS02025, OLSU_RS09215, MetaCyc_GHMD_416_MONOMER, MetaCyc_GHMD_939_MONOMER, MetaCyc_GHMD_1768_MONOMER, MetaCyc_GHMD_252_MONOMER, OLSU_RS02435, OLSU_RS05910, OLSU_RS05225, MetaCyc_GHMD_502_MONOMER, MetaCyc_GHMD_1208_MONOMER, MetaCyc_GHMD_1068_MONOMER, OLSU_RS00070, OLSU_RS03540, MetaCyc_GHMD_726_MONOMER, serC, MetaCyc_GHMD_727_MONOMER, pta, MetaCyc_GHMD_1040_MONOMER, MetaCyc_GHMD_535_MONOMER, MetaCyc_GHMD_847_MONOMER, OLSU_RS04070, MetaCyc_GHMD_836_MONOMER, OLSU_RS01985, OLSU_RS01990, OLSU_RS01995, MetaCyc_GHMD_410_MONOMER, OLSU_RS06815, pckA, OLSU_RS04695, OLSU_RS00640, pflB, cutC, OLSU_RS06015, nifJ, MetaCyc_GHMD_508_MONOMER, pyk, MetaCyc_GHMD_795_MONOMER, MetaCyc_GHMD_47_MONOMER, MetaCyc_GHMD_278_MONOMER